One subsystem of 1912855.5 (emmamglass/ProbioticsAndWomensHealth), a genome-scale metabolic model of Faecalimonas umbilicata: 5 reactions and 7 genes.
The model file names no subsystems; reactions are grouped by the subsystem or pathway that their identifiers have in BiGG, VMH, KEGG or MetaCyc, so a group may be only a fragment of its pathway.
Identifiers like byl:A4V09_18865 are KEGG genes, often of other species, which seem to stand in for this genome's matching genes.

reaction | equation | compartment | EC | gene rule | PMID
1D-myo-Inositol 1-phosphate phosphohydrolase | Inositol 1-phosphate + H2O => L-Inositol + Phosphate | cytosol | 3.1.3.25 | byl:A4V09_18865 | -
1D-myo-Inositol 4-phosphate phosphohydrolase | Inositol 4-phosphate + H2O => Phosphate + L-Inositol | cytosol | 3.1.3.25 | byl:A4V09_18865 | -
D-Chiro-Inositol:Nad+ Oxidoreductase | (+)-chiro-inositol + NAD <=> (2R,3R,4S,5S,6R)-2,3,4,5,6-pentahydroxycyclohexanone + NADH + H+ | cytosol | 1.1.1.18, 1.1.1.369 | bpro:PMF13cell1_02177 or ocn:CUC15_16785 or bagr:BA6348_20345 or kle:AO703_18125 | -
scyllo-inositol:NADP+ oxidoreductase | scyllo-Inositol + NADP <=> NADPH + H+ + 2-Inosose | cytosol | 1.1.1.-, 1.1.1.371 | ean:Eab7_0194 | -
2,4,6/3,5-Pentahydroxycyclohexanone hydro-lyase | 2-Inosose => DKDI + H2O | cytosol | 4.2.1.44 | phe:Phep_1346 | -

Subsystem: Inositol phosphate metabolism